A KEGG organism pathway
Organism: Streptococcus pyogenes MGAS10750 (serotype M4) (Prokaryotes > Bacteria > Bacilli > Streptococcus)
Derived from the reference map by orthology, which does not show that the pathway is active here.

[Reaction sequence 1]
1. Pantothenate => D-4'-Phosphopantothenate. ATP + Pantothenate <=> ADP + D-4'-Phosphopantothenate (R03018, EC 2.7.1.33). Catalysed by type I pantothenate kinase: coaA (MGAS10750_Spy1094).
2. D-4'-Phosphopantothenate => (R)-4'-Phosphopantothenoyl-L-cysteine. CTP + D-4'-Phosphopantothenate + L-Cysteine <=> CMP + Diphosphate + (R)-4'-Phosphopantothenoyl-L-cysteine (R04231, EC 6.3.2.5). Catalysed by phosphopantothenate---cysteine ligase (CTP): dpfB (MGAS10750_Spy1084).
3. (R)-4'-Phosphopantothenoyl-L-cysteine => Pantetheine 4'-phosphate. (R)-4'-Phosphopantothenoyl-L-cysteine <=> Pantetheine 4'-phosphate + CO2 (R03269, EC 4.1.1.36). Catalysed by phosphopantothenoylcysteine decarboxylase: dfp (MGAS10750_Spy1085).
4. Pantetheine 4'-phosphate <=> Dephospho-CoA. ATP + Pantetheine 4'-phosphate <=> Diphosphate + Dephospho-CoA (R03035, EC 2.7.7.3). Catalysed by pantetheine-phosphate adenylyltransferase: MGAS10750_Spy1374.
5. Dephospho-CoA => CoA. ATP + Dephospho-CoA <=> ADP + CoA (R00130, EC 2.7.1.24). Catalysed by dephospho-CoA kinase: MGAS10750_Spy0422.

[Further reactions]
2-Dehydropantoate <=> (R)-Pantoate. (R)-Pantoate + NADP+ <=> 2-Dehydropantoate + NADPH + H+ (R02472, EC 1.1.1.169). Catalysed by 2-dehydropantoate 2-reductase: apbA (MGAS10750_Spy0750).
L-Valine <=> 3-Methyl-2-oxobutanoic acid. L-Valine + 2-Oxoglutarate <=> 3-Methyl-2-oxobutanoic acid + L-Glutamate (R01214, EC 2.6.1.42). Catalysed by branched-chain amino acid aminotransferase: bcaT (MGAS10750_Spy0805).
CoA + Apo-[acyl-carrier protein] => Acyl-carrier protein + Adenosine 3',5'-bisphosphate. CoA + Apo-[acyl-carrier protein] <=> Adenosine 3',5'-bisphosphate + Acyl-carrier protein (R01625, EC 2.7.8.7). Catalysed by holo-[acyl-carrier protein] synthase: alr (MGAS10750_Spy1592).
Pantetheine => Pantetheine 4'-phosphate. ATP + Pantetheine <=> ADP + Pantetheine 4'-phosphate (R02971, EC 2.7.1.33). Catalysed by type I pantothenate kinase: coaA.
N-((R)-Pantothenoyl)-L-cysteine => (R)-4'-Phosphopantothenoyl-L-cysteine. ATP + N-((R)-Pantothenoyl)-L-cysteine <=> ADP + (R)-4'-Phosphopantothenoyl-L-cysteine (R04391, EC 2.7.1.33). Catalysed by type I pantothenate kinase: coaA.

The pathway described above: Pantothenate and CoA biosynthesis - Streptococcus pyogenes MGAS10750 (serotype M4)
KEGG pathway spi00770
Class: Metabolism > Metabolism of cofactors and vitamins

[Modules complete in this genome]
Coenzyme A biosynthesis, pantothenate => CoA (M00120)
